# Cardiolipin Biosynthesis CL(10:0/13:0/i-16:0/i-17:0) (SMP0177342)

Organism: Homo sapiens
Category: Metabolite Pathway / Metabolic

## Summary
Cardiolipin (CL) is an important component of the inner mitochondrial membrane where it constitutes about 20% of the total lipid composition. It is essential for the optimal function of numerous enzymes that are involved in mitochondrial energy metabolism (Wikipedia). Cardiolipin biosynthesis occurs mainly in the mitochondria, but there also exists an alternative synthesis route for CDP-diacylglycerol that takes place in the endoplasmic reticulum. This second route may supplement this pathway. All membrane-localized enzymes are coloured dark green in the image. First, dihydroxyacetone phosphate (or glycerone phosphate) from glycolysis is used by the cytosolic enzyme glycerol-3-phosphate dehydrogenase [NAD(+)] to synthesize sn-glycerol 3-phosphate. Second, the mitochondrial outer membrane enzyme glycerol-3-phosphate acyltransferase esterifies an acyl-group to the sn-1 position of sn-glycerol 3-phosphate to form 1-acyl-sn-glycerol 3-phosphate (lysophosphatidic acid or LPA). Third, the enzyme 1-acyl-sn-glycerol-3-phosphate acyltransferase converts LPA into phosphatidic acid (PA or 1,2-diacyl-sn-glycerol 3-phosphate) by esterifying an acyl-group to the sn-2 position of the glycerol backbone. PA is then transferred to the inner mitochondrial membrane to continue cardiolipin synthesis. Fourth, magnesium-dependent phosphatidate cytidylyltransferase catalyzes the conversion of PA into CDP-diacylglycerol. Fifth, CDP-diacylglycerol--glycerol-3-phosphate 3-phosphatidyltransferase synthesizes phosphatidylglycerophosphate (PGP). Sixth, phosphatidylglycerophosphatase and protein-tyrosine phosphatase dephosphorylates PGP to form phosphatidylglycerol (PG). Last, cardiolipin synthase catalyzes the synthesis of cardiolipin by transferring a phosphatidyl group from a second CDP-diacylglycerol to PG. It requires a divalent metal cation cofactor.

## Reactions among these elements
1. Dihydroxyacetone phosphate + NADH => Glycerol 3-phosphate + NAD; catalyst: Glycerol-3-phosphate dehydrogenase [NAD(+)], cytoplasmic (GPD1)
2. Decanoyl-CoA + Glycerol 3-phosphate => Coenzyme A + LysoPA(10:0/0:0); catalyst: Glycerol-3-phosphate acyltransferase (GPAM), glycerol-3-phosphate acyltransferase
3. LysoPA(10:0/0:0) + Tridecanoyl-CoA => Coenzyme A + PA(10:0/13:0); catalyst: 1-Acyl-sn-glycerol-3-phosphate acyltransferase epsilon

## Proteins
Glycerol-3-phosphate dehydrogenase [NAD(+)], cytoplasmic (GPD1, P21695); 1-Acyl-sn-glycerol-3-phosphate acyltransferase epsilon (AGPAT5, Q9NUQ2); Phosphatidate cytidylyltransferase 2 (CDS2, O95674); CDP-diacylglycerol--glycerol-3-phosphate 3-phosphatidyltransferase, mitochondrial (PGS1, Q32NB8); Phosphatidylglycerophosphatase and protein-tyrosine phosphatase 1 (PTPMT1, Q8WUK0); Cardiolipin synthase (CRLS1, Q9UJA2); Glycerol-3-phosphate acyltransferase

## Genes in the diagram
GPAM

## Metabolites
CDP-DG(i-16:0/i-17:0); Coenzyme A; Cytidine monophosphate; Cytidine triphosphate; Decanoyl-CoA; Dihydroxyacetone phosphate; Glycerol 3-phosphate; Hydrogen Ion; LysoPA(10:0/0:0); NAD; NADH; PA(10:0/13:0); PG(16:0/16:0); Phosphate; Pyrophosphate; Tridecanoyl-CoA; Water

## References
PMID 16678169, PMID 21173190, PMID 22409430, PMID 16460752, PMID 24549054, PMID 7772607, PMID 14702039, PMID 17974005